# Cardiolipin Biosynthesis CL(20:4(5Z,8Z,11Z,14Z)/18:1(9Z)/16:1(9Z)/18:2(9Z,12Z)) (SMP0699797)

Organism: Rattus norvegicus
Category: Metabolite Pathway / Metabolic
Propagated by homology from SMP0240911

## Description
Cardiolipin (CL) is an important component of the inner mitochondrial membrane where it constitutes about 20% of the total lipid composition. It is essential for the optimal function of numerous enzymes that are involved in mitochondrial energy metabolism (Wikipedia). Cardiolipin biosynthesis occurs mainly in the mitochondria, but there also exists an alternative synthesis route for CDP-diacylglycerol that takes place in the endoplasmic reticulum. This second route may supplement this pathway. All membrane-localized enzymes are coloured dark green in the image. First, dihydroxyacetone phosphate (or glycerone phosphate) from glycolysis is used by the cytosolic enzyme glycerol-3-phosphate dehydrogenase [NAD(+)] to synthesize sn-glycerol 3-phosphate. Second, the mitochondrial outer membrane enzyme glycerol-3-phosphate acyltransferase esterifies an acyl-group to the sn-1 position of sn-glycerol 3-phosphate to form 1-acyl-sn-glycerol 3-phosphate (lysophosphatidic acid or LPA). Third, the enzyme 1-acyl-sn-glycerol-3-phosphate acyltransferase converts LPA into phosphatidic acid (PA or 1,2-diacyl-sn-glycerol 3-phosphate) by esterifying an acyl-group to the sn-2 position of the glycerol backbone. PA is then transferred to the inner mitochondrial membrane to continue cardiolipin synthesis. Fourth, magnesium-dependent phosphatidate cytidylyltransferase catalyzes the conversion of PA into CDP-diacylglycerol. Fifth, CDP-diacylglycerol--glycerol-3-phosphate 3-phosphatidyltransferase synthesizes phosphatidylglycerophosphate (PGP). Sixth, phosphatidylglycerophosphatase and protein-tyrosine phosphatase dephosphorylates PGP to form phosphatidylglycerol (PG). Last, cardiolipin synthase catalyzes the synthesis of cardiolipin by transferring a phosphatidyl group from a second CDP-diacylglycerol to PG. It requires a divalent metal cation cofactor.

## References
PMID 15057822, PMID 22673903, PMID 15489334, PMID 15632090